# Glyoxylate and dicarboxylate metabolism - Nocardioides sp. QY071
KEGG pathway nocq00630
Organism: Nocardioides sp. QY071 (Prokaryotes > Bacteria > Actinomycetota > Nocardioides)
Derived from the reference map by orthology, which does not show that the pathway is active here.
Only part of this genome's gene assignments is listed here.
Class: Metabolism > Carbohydrate metabolism

Reactions:
  Acetyl-CoA => Acetoacetyl-CoA. 2 Acetyl-CoA <=> CoA + Acetoacetyl-CoA (R00238, EC 2.3.1.9). Catalysed by acetyl-CoA C-acetyltransferase: QI633_04200, QI633_14170, QI633_17850, QI633_24300.
  Glycine => Ammonia. Glycine + Tetrahydrofolate + NAD+ <=> 5,10-Methylenetetrahydrofolate + Ammonia + CO2 + NADH + H+ (R01221, EC 1.4.1.27). Catalysed by glycine cleavage system P protein (glycine dehydrogenase): gcvP (QI633_12845); dihydrolipoyl dehydrogenase: lpdA (QI633_06420); glycine cleavage system T protein (aminomethyltransferase): gcvT (QI633_10355), gcvT (QI633_10840); glycine cleavage system H protein: gcvH (QI633_10350), gcvH (QI633_12820).
  2-Oxoglutarate + Glyoxylate => 2-Hydroxy-3-oxoadipate. 2-Hydroxy-3-oxoadipate + CO2 <=> 2-Oxoglutarate + Glyoxylate (R00474, EC 2.2.1.5). Catalysed by multifunctional 2-oxoglutarate metabolism enzyme: QI633_16455.
  L-Glutamate => L-Glutamine. ATP + L-Glutamate + Ammonia <=> ADP + Orthophosphate + L-Glutamine (R00253, EC 6.3.1.2). Catalysed by glutamine synthetase: QI633_09150.
  Acetate => Acetyl-CoA. ATP + Acetate + CoA <=> AMP + Diphosphate + Acetyl-CoA (R00235, EC 6.2.1.1). Catalysed by acetyl-CoA synthetase: acs (QI633_01015).
  4-Hydroxy-2-oxoglutarate <=> Pyruvate + Glyoxylate (R00470, EC 4.1.3.42). Catalysed by 2-dehydro-3-deoxyphosphogluconate aldolase / (4S)-4-hydroxy-2-oxoglutarate aldolase: eda (QI633_01610).
  N-Formylderivatives => Formate. 10-Formyltetrahydrofolate + H2O <=> Formate + Tetrahydrofolate (R00944, EC 3.5.1.10). Catalysed by formyltetrahydrofolate deformylase: purU (QI633_10535).

Modules complete in this genome:
  Glycine cleavage system (M00621)
